Lactobacillus reuteri strain 484_32 (Tjmoutinho/Lactobacillus): Glycerophospholipid metabolism
Organism: Limosilactobacillus reuteri
9 reactions and 6 genes.
The model file names no subsystems; reactions are grouped by the subsystem or pathway that their identifiers have in BiGG, VMH, KEGG or MetaCyc, so a group may be only a fragment of its pathway.

reaction | equation | compartment | EC | gene rule | PMID
rxn00758_c: sn-Glycero-3-phosphocholine glycerophosphohydrolase | H2O + Glycerophosphocholine => H+ + Glycerol-3-phosphate + Choline | cytosol | 3.1.4.2, 3.1.4.46 | 1598_._176_._peg_._562 | -
rxn00612_c: sn-Glycerol-3-phosphate:NADP+ 2-oxidoreductase | NADP + Glycerol-3-phosphate <=> NADPH + H+ + Glycerone-phosphate | cytosol | 1.1.1.94 | 1598_._176_._peg_._797 or 1598_._176_._peg_._797 | -
rxn00611_c: sn-Glycerol-3-phosphate:NAD+ 2-oxidoreductase | NAD + Glycerol-3-phosphate <=> NADH + H+ + Glycerone-phosphate | cytosol | 1.1.1.8, 1.1.1.94 | 1598_._176_._peg_._797 or 1598_._176_._peg_._797 | -
rxn05919_c: Acyl-CoA:glycerone-phosphate O-acyltransferase | Glycerone-phosphate + Acyl-CoA <=> CoA + Acylglycerone phosphate | cytosol | 2.3.1.42 | 1598_._176_._peg_._920 | -
rxn01073_c: sn-Glycero-3-phosphoethanolamine glycerophosphohydrolase | H2O + Glycerophosphoethanolamine <=> H+ + Glycerol-3-phosphate + Aminoethanol | cytosol | 3.1.4.2, 3.1.4.46 | 1598_._176_._peg_._562 | -
rxn00621_c: CTP:sn-glycerol-3-phosphate cytidylyltransferase | CTP + Glycerol-3-phosphate => PPi + CDPglycerol | cytosol | 2.7.7.39 | - | -
rxn00539_c: ethanolamine ammonia-lyase (acetaldehyde-forming) | Aminoethanol <=> NH3 + Acetaldehyde | cytosol | 4.3.1.7 | 1598_._176_._peg_._759 | -
rxn00751_c: ATP:choline phosphotransferase | ATP + Choline <=> ADP + H+ + Phosphocholine | cytosol | 2.7.1.32 | 1598_._176_._peg_._721 | -
rxn01479_c: CTP:ethanolamine-phosphate cytidylyltransferase | CTP + Phosphoethanolamine <=> PPi + CDPethanolamine | cytosol | 2.7.7.14 | 1598_._176_._peg_._2264 | -

Genes: 1598_._176_._peg_._759, 1598_._176_._peg_._797, 1598_._176_._peg_._562, 1598_._176_._peg_._2264, 1598_._176_._peg_._721, 1598_._176_._peg_._920